Tryptophan synthesis in Thermotoga maritima MSB8
Subsystem of Thermotoga maritima MSB8 SEED model (ModelSEED/ProjectNotebooks), a genome-scale metabolic model of Thermotoga maritima MSB8. It holds 9 reactions and 7 genes.

1. Chorismate pyruvate-lyase (amino-accepting) (rxn00727), EC 4.1.3.27
   L-Glutamine + Chorismate → Pyruvate + L-Glutamate + H+ + Anthranilate  (cytosol)
   Genes: peg.140 and peg.141

2. N-(5-Phospho-D-ribosyl)anthranilate:pyrophosphate (rxn00791), EC 2.4.2.18
   Anthranilate + PRPP → PPi + N-5-phosphoribosyl-anthranilate  (cytosol)
   Genes: peg.140

3. N-(5-Phospho-beta-D-ribosyl)anthranilate ketol-isomerase (rxn02508), EC 5.3.1.24
   N-5-phosphoribosyl-anthranilate ⇌ 1-(2-carboxyphenylamino)-1-deoxyribulose 5-phosphate  (cytosol)
   Genes: peg.138

4. 1-(2-Carboxyphenylamino)-1-deoxy-D-ribulose-5-phosphate (rxn02507), EC 4.1.1.48
   H+ + 1-(2-carboxyphenylamino)-1-deoxyribulose 5-phosphate → H2O + CO2 + Indoleglycerol phosphate  (cytosol)
   Genes: peg.139

5. L-Serine hydro-lyase (adding indoleglycerol-phosphate) (rxn01964), EC 4.2.1.20
   L-Serine + Indoleglycerol phosphate ⇌ H2O + L-Tryptophan + Glyceraldehyde3-phosphate  (cytosol)
   Genes: peg.136 and peg.137

6. L-Serine hydro-lyase (adding indoleglycerol-phosphate) (rxn00474), EC 4.2.1.20
   L-Serine + indol ⇌ H2O + L-Tryptophan  (cytosol)
   Genes: peg.136 and peg.137

7. (1S,2R)-1-C-(indol-3-yl)glycerol 3-phosphate (rxn01682), EC 4.1.2.8
   Indoleglycerol phosphate ⇌ Glyceraldehyde3-phosphate + indol  (cytosol)
   Genes: peg.136 and peg.137

8. N-(5'-Phospho-D-ribosylformimino)-5-amino-1- (rxn03175), EC 5.3.1.16
   phosphoribosylformiminoaicar-phosphate ⇌ phosphoribulosylformimino-AICAR-phosphate  (cytosol)
   Genes: peg.1027

9. Chorismate pyruvate-lyase (amino-accepting) (rxn00726), EC 4.1.3.27
   NH3 + Chorismate → H2O + Pyruvate + H+ + Anthranilate  (cytosol)
   Genes: peg.140 and peg.141

Genes: peg.139, peg.136, peg.137, peg.140, peg.141, peg.1027, peg.138